Cardiolipin Biosynthesis CL(14:0/16:1(11Z)/18:1(11Z)/18:1(11Z)) (SMP0008248, PW009106)

Organism: Saccharomyces cerevisiae
Category: Metabolite Pathway / Metabolic

Summary
The biosynthesis of cardiolipin (CL) begins in the endoplasmic reticulum. Glycerone phosphate interacts with an NADPH resulting in the release of NADP and glycerol 3-phosphate. Glycerol 3-phosphate reacts with glycerol-3-phosphate O-acyltransferase resulting in the release of 1-acyl-sn-glycerol 3-phosphate (lysophosphatidic acid or LysoPA). The resulting compound reacts with an acyl-CoA via lysophosphatidate acyltransferase, resulting in the release of a phosphatidic acid (PA or 1,2-diacyl-sn-glycerol 3-phosphate). Phosphatidic acid is transported to the mitochondrial outer membrane. Once in, it gets transported into the mitochondrial inner membrane. The phosphatidic acid reacts with cytidine triphosphate through a phosphatidate cytidyltransferase resulting in the release of a CDP-diacylglycerol (CDP-DG). The resulting compound reacts with a glycerol 3-phosphate through a CDP-diacylglycerol-glycerol-3-phosphate 3-phosphatidyltransferase resulting in the release of cytidine monophosphate and phosphatidylglycerophosphate (PGP). PGP reacts with phosphatidylglycerophosphatase GEP4 resulting in the release of phosphatidylglycerol (PG). PG reacts with a CDP-DG through a cardiolipin synthase resulting in the release of CL and cytidine monophosphate. Cardiolipin remodelling begins with the removal of an acyl chain to form 1-monolysocardiolipin (1-MLCL) via the lipase Cld1p. This is followed by the enzyme Taz1p transferring an acyl chain from a phospholipid (e.g. phosphatidylcholine) to reform cardiolipin.

Proteins
Glycerol-3-phosphate O-acyltransferase 2 (GPT2, P36148); Glycerol-3-phosphate O-acyltransferase 1 (SCT1, P32784); acyl-CoA:lyso-phospholipid acyltransferase (ALE1, Q08548); Probable 1-acyl-sn-glycerol-3-phosphate acyltransferase (SLC1, P33333); Lipase 4 (TGL4, P36165); Lysophosphatidic acid:oleoyl-CoA acyltransferase 1 (LOA1, Q06508); Lipase 5 (TGL5, Q12043); CDP-diacylglycerol--glycerol-3-phosphate 3-phosphatidyltransferase (PGS1, P25578); Phosphatidate cytidylyltransferase, mitochondrial (TAM41, P53230); Phosphatidylglycerophosphatase GEP4, mitochondrial (GEP4, P38812); Protein UPS1, mitochondrial (UPS1, Q05776); Mitochondrial distribution and morphology protein 34 (MDM34, P53083); Phosphatidate cytidylyltransferase (CDS1, P38221); Mitochondrial distribution and morphology protein 35 (MDM35, O60200); Maintenance of mitochondrial morphology protein 1 (MMM1, P41800); Mitochondrial distribution and morphology protein 10 (MDM10, P18409); Mitochondrial distribution and morphology protein 12 (MDM12, Q92328); Cardiolipin synthase (CMP-forming) (CRD1, Q07560); lipase Cldp1 (CENPK1137D_3078, N1P9W4); transacylase Taz1p (CENPK1137D_1833, N1NWI7)

Metabolites
(2E)-Hexadecenoyl-CoA; 1-MLCL(0:0/16:0/16:0/16:0); 1-palmitoylglycerol 3-phosphate; 2-MLCL(16:0/16:0/16:0/0:0); CDP-DG(14:0/16:1(11Z)); CDP-DG(18:1(11Z)/18:1(11Z)); CL(14:0/16:1(11Z)/18:1(11Z)/18:1(11Z)); Coenzyme A; Cytidine monophosphate; Cytidine triphosphate; Glycerol 3-phosphate; Glycerone phosphate; Hydrogen Ion; NADP; NADPH; PA(14:0/16:1(11Z)); PG(14:0/16:1(11Z)); PGP(14:0/16:1(11Z)); Palmityl-CoA; Phosphate; Pyrophosphate; Water

Reactions
1. Hydrogen Ion + Glycerone phosphate + NADPH => NADP + Glycerol 3-phosphate
2. (2E)-Hexadecenoyl-CoA + Glycerol 3-phosphate => Coenzyme A + 1-palmitoylglycerol 3-phosphate; catalyst: Glycerol-3-phosphate O-acyltransferase (GPT2, SCT1)
3. Palmityl-CoA + 1-palmitoylglycerol 3-phosphate => Coenzyme A + PA(14:0/16:1(11Z)); catalyst: oleoyl-CoA: lysophosphatidate acyltransferase (LOA1, ALE1, TGL4, SLC1, TGL5)
4. Transport: PA(14:0/16:1(11Z)) [Mitochondrial Outer Membrane] => PA(14:0/16:1(11Z)) [Inner Membrane]; transporter: Ups1/Mdm35p heterodimer (UPS1, MDM35)
5. Transport: PA(14:0/16:1(11Z)) [Endoplasmic Reticulum] => PA(14:0/16:1(11Z)) [Mitochondrial Outer Membrane]; transporter: ERMES COMPLEX (MMM1, MDM12, MDM10, MDM34)
6. PA(14:0/16:1(11Z)) + Cytidine triphosphate + Hydrogen Ion => CDP-DG(14:0/16:1(11Z)) + Pyrophosphate; catalyst: Phosphatidate cytidylyltransferase (CDS1, TAM41); EC 2.7.7.41
7. CDP-DG(14:0/16:1(11Z)) + Glycerol 3-phosphate => Cytidine monophosphate + Hydrogen Ion + PGP(14:0/16:1(11Z)); catalyst: CDP-diacylglycerol--glycerol-3-phosphate 3-phosphatidyltransferase (PGS1); EC 2.7.8.5
8. Water + PGP(14:0/16:1(11Z)) => PG(14:0/16:1(11Z)) + Phosphate; catalyst: Phosphatidylglycerophosphatase GEP4, mitochondrial (GEP4); EC 3.1.3.27
9. PG(14:0/16:1(11Z)) + CDP-DG(18:1(11Z)/18:1(11Z)) => Cytidine monophosphate + CL(14:0/16:1(11Z)/18:1(11Z)/18:1(11Z)) + Hydrogen Ion; catalyst: Cardiolipin synthase (CMP-forming) (CRD1); EC 2.7.8.41
10. CL(14:0/16:1(11Z)/18:1(11Z)/18:1(11Z)) => CL(14:0/16:1(11Z)/18:1(11Z)/18:1(11Z)) (the change is not specified)
11. CL(14:0/16:1(11Z)/18:1(11Z)/18:1(11Z)) => 1-MLCL(0:0/16:0/16:0/16:0); catalyst: lipase Cldp1 (CENPK1137D_3078)
12. 1-MLCL(0:0/16:0/16:0/16:0) => 2-MLCL(16:0/16:0/16:0/0:0)
13. 2-MLCL(16:0/16:0/16:0/0:0) => 2-MLCL(16:0/16:0/16:0/0:0) (the change is not specified)
14. 2-MLCL(16:0/16:0/16:0/0:0) => CL(14:0/16:1(11Z)/18:1(11Z)/18:1(11Z)); catalyst: transacylase Taz1p (CENPK1137D_1833)

References
PMID 8196651, PMID 7961476, PMID 15210723, PMID 7476212, PMID 8789261, PMID 9169874, PMID 11544256, PMID 8196765, PMID 24374639, PMID 7608137, PMID 1332308, PMID 8972579, PMID 8203164